One subsystem of KBase model GCF_000960975.1, a genome-scale metabolic model of Martelella endophytica: 7 reactions and 7 genes.
The model file names no subsystems; reactions are grouped by the subsystem or pathway that their identifiers have in BiGG, VMH, KEGG or MetaCyc, so a group may be only a fragment of its pathway.

- D-fructose-1-phosphate <-> Glycerone-phosphate + D-Glyceraldehyde in the cytosol. D-Fructose 1-phosphate D-glyceraldehyde-3-phosphate-lyase (EC 4.1.2.13), encoded by TM49_RS11245. KEGG R02568.
- L-Rhamnulose 1-phosphate <-> Glycerone-phosphate + L-Lactaldehyde in the cytosol. L-Rhamnulose-1-phosphate lactaldehyde-lyase (EC 4.1.2.19), encoded by TM49_RS07010. KEGG R02263.
- NAD + Sorbitol <-> NADH + H+ + D-Fructose in the cytosol. D-Glucitol:NAD+ 2-oxidoreductase (EC 1.1.1.124, 1.1.1.138, 1.1.1.14), encoded by TM49_RS10070. KEGG R00875.
- NAD + D-Mannitol <-> NADH + H+ + D-Fructose in the cytosol. D-Mannitol:NAD+ 2-oxidoreductase (EC 1.1.1.11, 1.1.1.124, 1.1.1.138), encoded by TM49_RS05375. KEGG R00868.
- L-Rhamnose <-> L-Rhamnulose in the cytosol. L-Rhamnose ketol-isomerase (EC 5.3.1.14), encoded by TM49_RS07005. KEGG R02437.
- D-mannose-6-phosphate <-> D-Mannose1-phosphate in the cytosol. D-Mannose 6-phosphate 1,6-phosphomutase (EC 5.4.2.8), encoded by TM49_RS05655. KEGG R01818.
- GDP + D-Mannose1-phosphate <-> Phosphate + GDP-mannose in the cytosol. GDP:D-mannose-1-phosphate guanylyltransferase (EC 2.7.7.22), encoded by TM49_RS05660. KEGG R00883.

Subsystem: Fructose and mannose metabolism